iE2348C_1286 (pascalaldo/bigg_models_data): Inorganic Ion Transport and Metabolism
Organism: an organism or community that the file does not name
116 reactions and 75 genes.
The model file names no subsystems; reactions are grouped by the subsystem or pathway that their identifiers have in BiGG, VMH, KEGG or MetaCyc, so a group may be only a fragment of its pathway.

- silver [cytosol] + H+ [extracellular space] -> silver [extracellular space] + H+ [cytosol]. silver transport out via proton antiport, encoded by E2348C_0472 and E2348C_0473 and E2348C_0474 and E2348C_0475.
- 2 Aerobactin + FADH2 -> 2 aerobactin minus Fe3 + FAD + 2 Fe2+ + 2 H+ in the cytosol. aerobactin reductase, no gene assigned.
- aerobactin minus Fe3 [cytosol] + H+ [periplasm] -> aerobactin minus Fe3 [periplasm] + H+ [cytosol]. aerobactin secretion (to periplasm), no gene assigned.
- Fe2+ [cytosol] + H+ [periplasm] -> Fe2+ [periplasm] + H+ [cytosol]. iron (Fe+2) transport out via proton antiport (periplasm), encoded by E2348C_4219.
- ATP [cytosol] + Fe2+ [periplasm] + H2O [cytosol] -> ADP [cytosol] + Fe2+ [cytosol] + H+ [cytosol] + Phosphate [cytosol]. iron (II) transport via ABC system (periplasm), encoded by E2348C_3654.
- Fe2+ [periplasm] + H+ [periplasm] -> Fe2+ [cytosol] + H+ [cytosol]. iron (II) transport in via proton symport (periplasm), encoded by E2348C_2584.
- Fe2+ [periplasm] -> Fe2+ [cytosol]. iron (+2) transport in via permease (no H+), encoded by E2348C_3338.
- 4 Fe2+ + 4 H+ + O2 -> 4 Fe3+ + 2 H2O in the periplasm. ferroxidase (EC 1.16.3.1), encoded by E2348C_0126.
- ATP [cytosol] + Fe3+ [periplasm] + H2O [cytosol] -> ADP [cytosol] + Fe3+ [cytosol] + H+ [cytosol] + Phosphate [cytosol]. iron (III) transport via ABC system (periplasm to cytoplasm) (EC 3.6.3.30), no gene assigned.
- 2 Aerobactin + Reduced FMN -> 2 aerobactin minus Fe3 + 2 Fe2+ + FMN + 2 H+ in the cytosol. aerobactin reductase, no gene assigned.
- 2 Aerobactin + Reduced riboflavin -> 2 aerobactin minus Fe3 + 2 Fe2+ + 2 H+ + Riboflavin in the cytosol. aerobactin reductase, no gene assigned.
- aerobactin minus Fe3 + Fe3+ -> Aerobactin in the extracellular space. aerobactin Fe-loading reaction (spontaneous), spontaneous (no gene).
- Calcium [cytosol] + H+ [periplasm] -> Calcium [periplasm] + H+ [cytosol]. calcium (Ca+2) transport out via proton antiport (periplasm), encoded by E2348C_1340.
- Calcium [cytosol] + Sodium [periplasm] <-> Calcium [periplasm] + Sodium [cytosol]. calcium / sodium antiporter (1:1), encoded by E2348C_3475.
- 2 Chloride [periplasm] + H+ [cytosol] -> 2 Chloride [cytosol] + H+ [periplasm]. chloride transport out via proton antiport (2:1) (periplasm), encoded by E2348C_0162 or E2348C_1676.
- 2 coprogen + FADH2 -> 2 coprogen unloaded (no Fe(III)) + FAD + 2 Fe2+ + 2 H+ in the cytosol. coprogen(Fe(III)) reductase, no gene assigned.
- coprogen unloaded (no Fe(III)) [cytosol] + H+ [periplasm] -> coprogen unloaded (no Fe(III)) [periplasm] + H+ [cytosol]. coprogen unloaded secretion, no gene assigned.
- coprogen unloaded (no Fe(III)) [periplasm] + H+ [periplasm] -> coprogen unloaded (no Fe(III)) [extracellular space] + H+ [cytosol]. coprogen unloaded secretion (extracellular), no gene assigned.
- coprogen unloaded (no Fe(III)) + Fe3+ -> coprogen in the extracellular space. coprogen Fe-loading reaction (spontaneaous), spontaneous (no gene).
- 2 coprogen + Reduced FMN -> 2 coprogen unloaded (no Fe(III)) + 2 Fe2+ + FMN + 2 H+ in the cytosol. coprogen(Fe(III)) reductase, no gene assigned.
- 2 coprogen + Reduced riboflavin -> 2 coprogen unloaded (no Fe(III)) + 2 Fe2+ + 2 H+ + Riboflavin in the cytosol. coprogen(Fe(III)) reductase, no gene assigned.
- ATP [cytosol] + Cu+ [cytosol] + H2O [cytosol] -> ADP [cytosol] + Cu+ [periplasm] + H+ [cytosol] + Phosphate [cytosol]. Copper (Cu +1) ABC transporter (periplasm) (EC 3.6.3.54), encoded by E2348C_0419.
- 4 Cu+ + 4 H+ + O2 -> 4 Cu2+ + 2 H2O in the periplasm. Cuprous Oxidase (Cu+1) (EC 1.16.3), encoded by E2348C_0126.
- Cu2+ [periplasm] -> Cu2+ [cytosol]. copper transport in via permease (no H+), encoded by E2348C_3338.
- ATP [cytosol] + Cu2+ [cytosol] + H2O [cytosol] -> ADP [cytosol] + Cu2+ [periplasm] + H+ [cytosol] + Phosphate [cytosol]. Copper (Cu+2) ABC transporter (periplasm) (EC 3.6.3, 3.6.3.4), encoded by E2348C_3709.
- Hydrogen cyanide + Thiosulfate -> H+ + Sulfite + Thiocyanate in the periplasm. Cyanide sulfurtransferase (periplasmic) (EC 2.8.1.1), encoded by E2348C_1500.
- Reduced FMN + Isethionic acid + O2 -> FMN + Glycolaldehyde + H2O + H+ + Sulfite in the cytosol. FMNH2-dependent monooxygenase (EC 1.14.14.5), encoded by E2348C_0928.
- Reduced FMN + methanesulfonate + O2 -> Formaldehyde + FMN + H2O + H+ + Sulfite in the cytosol. FMNH2-dependent monooxygenase (methanesulfonate) (EC 1.14.14.34, 1.14.14.5, 1.14.14.), encoded by E2348C_0928.
- ethanesulfonate + Reduced FMN + O2 -> Acetaldehyde + FMN + H2O + H+ + Sulfite in the cytosol. FMNH2-dependent monooxygenase (ethanesulfonate), encoded by E2348C_0928.
- butanesulfonate + Reduced FMN + O2 -> Butanal + FMN + H2O + H+ + Sulfite in the cytosol. FMNH2-dependent monooxygenase (butanesulfonate) (EC 1.14.14.5), encoded by E2348C_0928.
- Reduced FMN + O2 + sulfoacetate -> FMN + Glyoxylate + H2O + H+ + Sulfite in the cytosol. FMNH2-dependent monooxygenase (sulfoacetate), encoded by E2348C_0928.
- ATP [cytosol] + ferric 2,3-dihydroxybenzoylserine [periplasm] + H2O [cytosol] -> ADP [cytosol] + ferric 2,3-dihydroxybenzoylserine [cytosol] + H+ [cytosol] + Phosphate [cytosol]. ferric 2,3-dihydroxybenzoylserine transport via ABC system (periplasm), encoded by E2348C_0494 and E2348C_0490 and E2348C_0492 and E2348C_0491.
- ferric 2,3-dihydroxybenzoylserine -> 2,3-dihydroxybenzoylserine + Fe3+ in the cytosol. release of Fe(III) from ferric 2,3-dihydroxybenzoylserine, no gene assigned.
- ATP [cytosol] + Fe(III)hydroxamate [periplasm] + H2O [cytosol] -> ADP [cytosol] + Fe(III)hydroxamate [cytosol] + H+ [cytosol] + Phosphate [cytosol]. ferric-dicitrate transport via ABC system (periplasm), encoded by E2348C_0160 and E2348C_0158 and E2348C_0159.
- FADH2 + 2 Fe(III)hydroxamate -> FAD + 2 Fe2+ + 2 Fe(III)hydoxamate, unloaded + 2 H+ in the cytosol. Fe(III)hydroxamate reductase, no gene assigned.
- Fe(III)hydoxamate, unloaded [cytosol] + H+ [periplasm] -> Fe(III)hydoxamate, unloaded [periplasm] + H+ [cytosol]. Fe(III)hydroxamate unloaded secretion, no gene assigned.
- Fe(III)hydoxamate, unloaded [periplasm] + H+ [periplasm] -> Fe(III)hydoxamate, unloaded [extracellular space] + H+ [cytosol]. Fe(III)hydroxamate unloaded secretion (extracellular), no gene assigned.
- Fe3+ + Fe(III)hydoxamate, unloaded -> Fe(III)hydroxamate in the extracellular space. Fe(III) hydroxamate Fe-loading reaction (spontaneaous), spontaneous (no gene).
- 2 Fe(III)hydroxamate + Reduced FMN -> 2 Fe2+ + 2 Fe(III)hydoxamate, unloaded + FMN + 2 H+ in the cytosol. Fe(III)hydroxamate reductase, no gene assigned.
- 2 Fe(III)hydroxamate + Reduced riboflavin -> 2 Fe2+ + 2 Fe(III)hydoxamate, unloaded + 2 H+ + Riboflavin in the cytosol. Fe(III)hydroxamate reductase, no gene assigned.
- ATP [cytosol] + Ferrichrome [periplasm] + H2O [cytosol] -> ADP [cytosol] + Ferrichrome [cytosol] + H+ [cytosol] + Phosphate [cytosol]. ferrichrome transport via ABC system (periplasm) (EC 3.6.3.34), encoded by E2348C_0160 and E2348C_0158 and E2348C_0159.
- FADH2 + 2 Ferrichrome -> FAD + 2 Fe2+ + 2 Ferrichrome minus Fe(III) + 2 H+ in the cytosol. Ferrichrome reductase, no gene assigned.
- Ferrichrome minus Fe(III) [cytosol] + H+ [periplasm] -> Ferrichrome minus Fe(III) [periplasm] + H+ [cytosol]. ferrichrome (minus Fe) secretion (to periplasm), no gene assigned.
- Ferrichrome minus Fe(III) [periplasm] + H+ [periplasm] -> Ferrichrome minus Fe(III) [extracellular space] + H+ [cytosol]. ferrichrome (minus Fe) secretion (to extracellular), no gene assigned.
- Fe3+ + Ferrichrome minus Fe(III) -> Ferrichrome in the extracellular space. ferrichrome Fe(III)-loading reaction (spontaneous), spontaneous (no gene).
- 2 Ferrichrome + Reduced FMN -> 2 Fe2+ + 2 Ferrichrome minus Fe(III) + FMN + 2 H+ in the cytosol. Ferrichrome reductase, no gene assigned.
- 2 Ferrichrome + Reduced riboflavin -> 2 Fe2+ + 2 Ferrichrome minus Fe(III) + 2 H+ + Riboflavin in the cytosol. Ferrichrome reductase, no gene assigned.
- ATP [cytosol] + Fe-enterobactin [periplasm] + H2O [cytosol] -> ADP [cytosol] + Fe-enterobactin [cytosol] + H+ [cytosol] + Phosphate [cytosol]. Fe-enterobactin transport via ABC system (periplasm) (EC 3.6.3.34), encoded by E2348C_0494 and E2348C_0490 and E2348C_0492 and E2348C_0491.
- Fe-enterobactin + 3 H2O -> 3 2,3-dihydroxybenzoylserine + Fe3+ + 3 H+ in the cytosol. Enterochelin Esterase (Fe containing), encoded by E2348C_0486.
- FADH2 + 2 Fe-enterobactin -> 2 Enterochelin + FAD + 2 Fe2+ + 2 H+ in the cytosol. Fe-enterobactin reduction (Fe(III)-unloading), no gene assigned.
- Enterochelin + 3 H2O -> 3 2,3-dihydroxybenzoylserine + 3 H+ in the cytosol. Enterochelin Esterase (EC 3.1.1), encoded by E2348C_0486.
- Enterochelin + H2O -> 2-3-dihydroxybenzoylserine trimer in the cytosol. enterobactin hydrolase, encoded by E2348C_0486.
- 2 Fe-enterobactin + Reduced FMN -> 2 Enterochelin + 2 Fe2+ + FMN + 2 H+ in the cytosol. Fe-enterobactin reduction (Fe(III)-unloading), no gene assigned.
- 2 Fe-enterobactin + Reduced riboflavin -> 2 Enterochelin + 2 Fe2+ + 2 H+ + Riboflavin in the cytosol. Fe-enterobactin reduction (Fe(III)-unloading), no gene assigned.
- Enterochelin [periplasm] + H+ [periplasm] -> Enterochelin [extracellular space] + H+ [cytosol]. enterochelin transport (secretion periplasm), encoded by E2348C_3330.
- Enterochelin + Fe3+ -> Fe-enterobactin in the extracellular space. enterobactin Fe(III) binding (spontaneous), spontaneous (no gene).
- ATP [cytosol] + ferroxamine [periplasm] + H2O [cytosol] -> ADP [cytosol] + ferroxamine [cytosol] + H+ [cytosol] + Phosphate [cytosol]. ferroxamine transport via ABC system (periplasm), encoded by E2348C_0160 and E2348C_0158 and E2348C_0159.
- FADH2 + 2 ferroxamine -> FAD + 2 Fe2+ + 2 ferroxamine minus Fe(3) + 2 H+ in the cytosol. ferroxamine reductase, encoded by E2348C_4666.
- ferroxamine minus Fe(3) [cytosol] + H+ [periplasm] -> ferroxamine minus Fe(3) [periplasm] + H+ [cytosol]. ferroxamine (minus Fe3) secretion (to periplasm), no gene assigned.
- ferroxamine minus Fe(3) [periplasm] + H+ [periplasm] -> ferroxamine minus Fe(3) [extracellular space] + H+ [cytosol]. ferroxamine (minus Fe3) secretion (to extracellular), no gene assigned.
- Fe3+ + ferroxamine minus Fe(3) -> ferroxamine in the extracellular space. ferroxamine Fe3-loading reaction (spontaneous), spontaneous (no gene).
- 2 ferroxamine + Reduced FMN -> 2 Fe2+ + 2 ferroxamine minus Fe(3) + FMN + 2 H+ in the cytosol. ferroxamine reductase, encoded by E2348C_4666.
- 2 ferroxamine + Reduced riboflavin -> 2 Fe2+ + 2 ferroxamine minus Fe(3) + 2 H+ + Riboflavin in the cytosol. ferroxamine reductase, encoded by E2348C_4666.
- Hydrogen sulfide + 2 O2 -> 2 H+ + Sulfate in the cytosol. Hydrogen sulfide oxidation, no gene assigned.
- ATP [cytosol] + H2O [cytosol] + Hg2+ [cytosol] -> ADP [cytosol] + H+ [cytosol] + Hg2+ [periplasm] + Phosphate [cytosol]. Mercury (Hg+2) ABC transporter (periplasm), encoded by E2348C_3709.
- H+ [periplasm] + Hg2+ [cytosol] -> H+ [cytosol] + Hg2+ [periplasm]. mercury (Hg+2) transport out via proton antiport (periplasm), encoded by E2348C_4219.
- 2 H+ [cytosol] + magnesium [periplasm] <-> 2 H+ [periplasm] + magnesium [cytosol]. magnesium (Mg+2) transport in/out via proton antiport (periplasm), no gene assigned.
- magnesium [periplasm] -> magnesium [cytosol]. magnesium (+2) transport in via diffusion, encoded by E2348C_4116.
- ATP [cytosol] + H2O [cytosol] + magnesium [periplasm] -> ADP [cytosol] + H+ [cytosol] + magnesium [cytosol] + Phosphate [cytosol]. Magnesium (Mg+2) ABC transporter (ubtake, periplasm) (EC 3.6.3.2), encoded by E2348C_4568.
- ATP [cytosol] + H2O [cytosol] + Molybdate [periplasm] -> ADP [cytosol] + H+ [cytosol] + Molybdate [cytosol] + Phosphate [cytosol]. molybdate transport via ABC system (periplasm) (EC 3.6.3.29), encoded by (E2348C_0640 and E2348C_0641 and E2348C_0642) or (E2348C_2607 and E2348C_2609 and E2348C_2608 and E2348C_4221) or (E2348C_2607 and E2348C_2610 and E2348C_2609 and E2348C_2608).
- Nitrous oxide [periplasm] <-> Nitrous oxide [cytosol]. nitrious oxide transport (diffusion), spontaneous (no gene).
- 3 H+ [periplasm] + 2 Sodium [cytosol] -> 3 H+ [cytosol] + 2 Sodium [periplasm]. sodium proton antiporter (H:NA is 1.5) (periplasm), encoded by E2348C_1305.
- 2 H+ [periplasm] + Sodium [cytosol] -> 2 H+ [cytosol] + Sodium [periplasm]. sodium proton antiporter (H:NA is 2) (periplasm), encoded by E2348C_0021.
- H+ [periplasm] + Sodium [cytosol] -> H+ [cytosol] + Sodium [periplasm]. sodium transport out via proton antiport (cytoplasm to periplasm), encoded by E2348C_0793 or E2348C_1340.
- Ammonium [periplasm] <-> Ammonium [cytosol]. ammonia reversible transport (periplasm), encoded by E2348C_0386 (can also be spontaneous).
- Nitric oxide [periplasm] <-> Nitric oxide [cytosol]. NO transport (diffusion), spontaneous (no gene).
- O2 [periplasm] <-> O2 [cytosol]. o2 transport via diffusion (periplasm), spontaneous (no gene).
- H+ [periplasm] + Phosphate [periplasm] <-> H+ [cytosol] + Phosphate [cytosol]. phosphate reversible transport via symport (periplasm), encoded by E2348C_3274 or E2348C_3730.
- ATP [cytosol] + H2O [cytosol] + Phosphate [periplasm] -> ADP [cytosol] + H+ [cytosol] + 2 Phosphate [cytosol]. phosphate transport via ABC system (uptake, periplasm) (EC 3.6.3.27), encoded by E2348C_4036 and E2348C_4035 and E2348C_4037 and E2348C_4038.
- 2 H+ [periplasm] + Selenate [periplasm] -> 2 H+ [cytosol] + Selenate [cytosol]. selenate transport via proton symport (periplasm), encoded by E2348C_2607 and E2348C_2610 and E2348C_2609 and E2348C_2608.
- Menaquinol 8 + Selenate -> H2O + Menaquinone 8 + selenite in the cytosol. selenate reductase, encoded by E2348C_1671 and E2348C_167 and E2348C_1673 and E2348C_1674.
- 4 Reduced glutathione + 2 H+ + selenite -> Selenodiglutathione + Oxidized glutathione + 3 H2O in the cytosol. selenate glutathione reductase, no gene assigned.
- Selenodiglutathione + H+ + NADPH -> Glutathiolselenolate + Reduced glutathione + NADP+ in the cytosol. selenate glutathione reductase II, no gene assigned.
- Glutathiolselenolate + NADPH -> Reduced glutathione + NADP+ + Selenide in the cytosol. selenate glutathione reductase III, no gene assigned.
- arsenate + 2 Reduced glutathione -> arsenite + Oxidized glutathione + H2O in the cytosol. arsenate reductase (EC 1.20.4.1), encoded by E2348C_3739 and E2348C_1154.
- H+ [periplasm] + selenite [periplasm] -> H+ [cytosol] + selenite [cytosol]. selenite transport via proton symport (periplasm), encoded by E2348C_2607 and E2348C_2610 and E2348C_2609 and E2348C_2608.
- sulfur dioxide [periplasm] <-> sulfur dioxide [cytosol]. SO2 transport via diffusion (periplasm), spontaneous (no gene).
- H+ [periplasm] + Sulfate [periplasm] -> H+ [cytosol] + Sulfate [cytosol]. sulfate transport in via proton symport (periplasm to cytoplasm), encoded by E2348C_1329.
- ATP [cytosol] + H2O [cytosol] + Sulfate [periplasm] -> ADP [cytosol] + H+ [cytosol] + Phosphate [cytosol] + Sulfate [cytosol]. sulfate transport via ABC system (periplasm) (EC 3.6.3.25), encoded by (E2348C_2607 and E2348C_2610 and E2348C_2609 and E2348C_2608) or (E2348C_0640 and E2348C_0641 and E2348C_0642) or (E2348C_2607 and E2348C_2609 and E2348C_2608 and E2348C_4221).
- ATP [cytosol] + H2O [cytosol] + Thiosulfate [periplasm] -> ADP [cytosol] + H+ [cytosol] + Phosphate [cytosol] + Thiosulfate [cytosol]. thiosulfate transport via ABC system (periplasm) (EC 3.6.3.25), encoded by (E2348C_2607 and E2348C_2610 and E2348C_2609 and E2348C_2608) or (E2348C_2607 and E2348C_2609 and E2348C_2608 and E2348C_4221).
- ATP [cytosol] + H2O [cytosol] + tungstate [periplasm] -> ADP [cytosol] + H+ [cytosol] + Phosphate [cytosol] + tungstate [cytosol]. tungstate transport via ABC system (periplasm) (EC 3.6.3.55), encoded by E2348C_0640 and E2348C_0641 and E2348C_0642.
- ATP [cytosol] + H2O [cytosol] + Salmochelin-S4-Fe-III [periplasm] -> ADP [cytosol] + H+ [cytosol] + Phosphate [cytosol] + Salmochelin-S4-Fe-III [cytosol]. Salmochelin S4 Fe III transport via ABC system periplasm, encoded by E2348C_0494 and E2348C_0490 and E2348C_0492 and E2348C_0491.
- Fe3+ + Salmochelin-S4 -> Salmochelin-S4-Fe-III in the extracellular space. Salmochelin S4 Fe III binding spontaneous, spontaneous (no gene).
- Fe3+ + Salmochelin-S2 -> Salmochelin-S2-Fe-III in the extracellular space. Salmochelin s2 Fe III sequestration, spontaneous (no gene).
- ATP [cytosol] + H2O [cytosol] + Salmochelin-S2-Fe-III [periplasm] -> ADP [cytosol] + H+ [cytosol] + Phosphate [cytosol] + Salmochelin-S2-Fe-III [cytosol]. Salmochelin s2 Fe III transport via ABC system periplasm, encoded by E2348C_0494 and E2348C_0490 and E2348C_0492 and E2348C_0491.
- ATP [cytosol] + Cadmium [cytosol] + H2O [cytosol] -> ADP [cytosol] + Cadmium [periplasm] + H+ [cytosol] + Phosphate [cytosol]. Cadmium (Cd+2) ABC transporter (periplasm) (EC 3.6.3.3, 3.6.3.46), encoded by E2348C_3709.
- Cadmium [periplasm] -> Cadmium [cytosol]. cadmium (+2) transport in via permease (no H+), encoded by E2348C_3338.
- Cadmium [cytosol] + H+ [periplasm] -> Cadmium [periplasm] + H+ [cytosol]. cadmium (Cd+2) transport out via proton antiport (periplasm), encoded by E2348C_4219 or E2348C_0629.
- ATP [cytosol] + Co2+ [cytosol] + H2O [cytosol] -> ADP [cytosol] + Co2+ [periplasm] + H+ [cytosol] + Phosphate [cytosol]. Cobalt (Co+2) ABC transporter (periplasm), encoded by E2348C_3709.
- Co2+ [periplasm] -> Co2+ [cytosol]. cobalt transport in via permease (no H+), encoded by E2348C_3338 or E2348C_4116.
- Co2+ [cytosol] + H+ [periplasm] -> Co2+ [periplasm] + H+ [cytosol]. cobalt (Co+2) transport out via proton antiport (periplasm), encoded by E2348C_0629 or E2348C_4219.
- ATP [cytosol] + H2O [cytosol] + potassium [periplasm] -> ADP [cytosol] + H+ [cytosol] + potassium [cytosol] + Phosphate [cytosol]. Potassium ABC transporter (periplasm) (EC 3.6.3.10, 3.6.3.12), encoded by E2348C_0587 and E2348C_0586 and E2348C_0585.
- H+ [periplasm] + potassium [cytosol] -> H+ [cytosol] + potassium [periplasm]. potassium transport out via proton antiport (periplasm), encoded by E2348C_1340 or E2348C_0793 or E2348C_3600 or E2348C_0048.
- H+ [periplasm] + potassium [periplasm] -> H+ [cytosol] + potassium [cytosol]. potassium transport in via proton symport (periplasm), encoded by (E2348C_1490 and E2348C_3552 and E2348C_4161) or E2348C_1377 or E2348C_4057.
- H+ [periplasm] + Mn2+ [cytosol] -> H+ [cytosol] + Mn2+ [periplasm]. manganese (Mn+2) transport out via proton antiport (periplasm), encoded by E2348C_4219 or E2348C_0629.
- Mn2+ [periplasm] -> Mn2+ [cytosol]. manganese transport in via permease (no H+), encoded by E2348C_3338.
- ATP [cytosol] + H2O [cytosol] + nickel [cytosol] -> ADP [cytosol] + H+ [cytosol] + nickel [periplasm] + Phosphate [cytosol]. Nickle (Ni+2) ABC transporter (periplasm) (EC 3.6.3.24), encoded by E2348C_3709.
- nickel [periplasm] -> nickel [cytosol]. nickel (+2) transport in via permease (no H+), encoded by E2348C_4116.
- H+ [periplasm] + nickel [cytosol] -> H+ [cytosol] + nickel [periplasm]. nickle (Ni+2) transport out via proton antiport (periplasm), encoded by E2348C_4219 or E2348C_0629.
- ATP [cytosol] + H2O [cytosol] + nickel [periplasm] -> ADP [cytosol] + H+ [cytosol] + nickel [cytosol] + Phosphate [cytosol]. nickel transport via ABC system (uptake, periplasm) (EC 3.6.3.24), encoded by (E2348C_3717 and E2348C_3718 and E2348C_3719 and E2348C_3720 and E2348C_3721) or E2348C_4568.
- H+ [periplasm] + Nitrite [periplasm] <-> H+ [cytosol] + Nitrite [cytosol]. nitrite transport in via proton symport, reversible (periplasm), encoded by E2348C_3617 or E2348C_1347.
- Nitrite [cytosol] + Nitrate [periplasm] -> Nitrite [periplasm] + Nitrate [cytosol]. nitrate transport in via nitrite antiport (periplasm), encoded by E2348C_1347.
- ATP [cytosol] + H2O [cytosol] + Zinc [cytosol] -> ADP [cytosol] + H+ [cytosol] + Phosphate [cytosol] + Zinc [periplasm]. Zinc (Zn+2) ABC transporter, efflux (periplasm) (EC 3.6.3.5), encoded by E2348C_3709.
- Zinc [periplasm] -> Zinc [cytosol]. zinc transport in via permease (no H+), encoded by E2348C_3338.
- H+ [periplasm] + Zinc [cytosol] -> H+ [cytosol] + Zinc [periplasm]. zinc (Zn+2) transport out via proton antiport (periplasm), encoded by E2348C_4219 or E2348C_0629.
- ATP [cytosol] + H2O [cytosol] + Zinc [periplasm] -> ADP [cytosol] + H+ [cytosol] + Phosphate [cytosol] + Zinc [cytosol]. zinc (Zn+2) transport via ABC system (periplasm) (EC 3.6.3.5), encoded by E2348C_1982 and E2348C_1984 and E2348C_1983.